superpathway of fermentation (Chlamydomonas reinhardtii) in an organism or community that the file does not name
Subsystem of 1_base (AuReMe/MeneVal), a genome-scale metabolic model of an organism or community that the file does not name. It holds 7 reactions and 34 genes.

- ATP + acetate ⇌ ADP + acetyl phosphate in the cytosol. Acetate kinase, encoded by (c4530) or (c2838).
- phosphate + acetyl-CoA ⇌ CoA + acetyl phosphate in the cytosol. Phosphate acetyltransferase, encoded by (c2983) or (c2840) or (c2988).
- ethanol + NAD+ ⇌ acetaldehyde + NADH + H+ in the cytosol. Alcohol dehydrogenase, propanol-preferring, encoded by (c4828) or (c4524) or (c1705) or (c4410) or (c4009) or (c0447) or (c2978) or (c1911) or (c0762) or (c4524 and c2978) or (c0465) or (c0687).
- acetaldehyde + CoA + NAD+ ⇌ H+ + acetyl-CoA + NADH in the cytosol. acetaldehyde:NAD+ oxidoreductase (CoA-acetylating), encoded by (c2980 and c4534) or (c1705).
- formate + acetyl-CoA ⇌ pyruvate + CoA in the cytosol. Putative conserved protein, encoded by (c3103) or (c0908) or (c3872) or (c4537) or (c4910 and c4537) or (c4910).
- (R)-lactate + NAD+ ⇌ pyruvate + NADH + H+ in the cytosol. D-lactate dehydrogenase, encoded by (c2664) or (c1827).
- H2 + 2 an oxidized ferredoxin [iron-sulfur] cluster ⇌ 2 a reduced ferredoxin [iron-sulfur] cluster + 2 H+ in the cytosol. Hydrogenase-2, encoded by (c3284) or (c3731) or (c3280) or (c3734) or (c3279) or (c3281) or (c3269) or (c1114) or (c1113).